Xylene degradation - Pseudomonas sp. MM213
KEGG pathway psmd00622
Organism: Pseudomonas sp. MM213 (Prokaryotes > Bacteria > other Gammaproteobacteria > Pseudomonas)
Genes are placed on KEGG's reference pathway by orthology. The organism may not use every step.
Only part of this genome's gene assignments is listed here.
Class: Metabolism > Xenobiotics biodegradation and metabolism

[Reactions]
Toluate => cis-1,2-Dihydroxy-4-methylcyclohexa-3,5-diene-1-carboxylate. Toluate + Oxygen + NADH + H+ <=> cis-1,2-Dihydroxy-4-methylcyclohexa-3,5-diene-1-carboxylate + NAD+ (R05290, EC 1.14.12.-). Catalysed by benzoate/toluate 1,2-dioxygenase subunit alpha: benA (K5R88_03405); benzoate/toluate 1,2-dioxygenase subunit beta: benB (K5R88_03410).
o-Toluate => 1,2-Dihydroxy-6-methylcyclohexa-3,5-dienecarboxylate. o-Toluate + Oxygen + NADH + H+ <=> 1,2-Dihydroxy-6-methylcyclohexa-3,5-dienecarboxylate + NAD+ (R05428, EC 1.14.12.-). Catalysed by benzoate/toluate 1,2-dioxygenase subunit alpha: benA; benzoate/toluate 1,2-dioxygenase subunit beta: benB.
m-Methylbenzoate => 1,6-Dihydroxy-5-methylcyclohexa-2,4-dienecarboxylate. m-Methylbenzoate + NADH + Oxygen + H+ <=> 1,6-Dihydroxy-5-methylcyclohexa-2,4-dienecarboxylate + NAD+ (R05665, EC 1.14.12.-). Catalysed by benzoate/toluate 1,2-dioxygenase subunit alpha: benA; benzoate/toluate 1,2-dioxygenase subunit beta: benB.
Toluate => cis-1,2-Dihydroxy-4-methylcyclohexa-3,5-diene-1-carboxylate. Toluate + Oxygen + NADPH + H+ <=> cis-1,2-Dihydroxy-4-methylcyclohexa-3,5-diene-1-carboxylate + NADP+ (R05291, EC 1.14.12.-). Catalysed by benzoate/toluate 1,2-dioxygenase subunit alpha: benA; benzoate/toluate 1,2-dioxygenase subunit beta: benB.

[Modules complete in this genome]
Benzoate degradation, benzoate => catechol / methylbenzoate => methylcatechol (M00551)
